One subsystem of Path2Models BMID000000141953, a genome-scale metabolic model of Campylobacter jejuni subsp. jejuni serotype O:6 (strain 81116 / NCTC 11828): 1 reaction and 1 gene.
The model assigns no subsystems; reactions are grouped by the KEGG pathway of their KEGG reaction, so a group may be only a fragment of its pathway. Arrows are two-way because the pipeline did not curate directions.

- H2O + UDP-D-glucose(2-) + 2 NAD(+) ⇌ 3 H(+) + 2 NADH(2-) + UDP-alpha-D-glucuronate(3-) in the intracellular. UDP-glucose:NAD+ 6-oxidoreductase (EC 1.1.1.22), encoded by C8J_1345.

Subsystem: Ascorbate and aldarate metabolism